(5Z)-dodec-5-enoate biosynthesis I in Lactiplantibacillus plantarum WCFS1
Subsystem of LPL_RA10 (Devlin-Moyer/macaw), a genome-scale metabolic model of Lactiplantibacillus plantarum WCFS1. It holds 4 reactions and 3 genes.

1. (R)-3-hydroxydecanoyl-[acp] dehydratase;(3R)-3-hydroxydecanoyl-[acp] dehydratase;(3R)-3-hydroxydecanoyl-[acyl-carrier protein] dehydratase;3-hydroxydecanoyl-[acyl-carrier-protein] dehydratase;(R)3-hydroxydecenoyl-[acp]-[acyl-carrier protein]hydro-lyase (trans-Delta2-decenoyl-[acyl-carrier-protein]-forming);3-hydroxydecanoyl-[acp] dehydrase (RXN-9655), EC 2.3.1.86, 2.3.1.85, 4.2.1.59
   (R)-3-Hydroxydecanoyl-[acyl-carrier protein] → O-(S-2E-decenoylpantetheine-4'-phosphoryl)-L-serine residue + H2O  (system)
   Genes: lp_1670

2. trans-2-decenoyl-ACP isomerase;trans-2-decenoyl-[acyl-carrier-protein] isomerase;trans-2-decenoyl-[acyl-carrier protein] isomerase;(2E)-dec-2-enoyl-[acp] isomerase (5.3.3.14-RXN), EC 5.3.3.14
   O-(S-2E-decenoylpantetheine-4'-phosphoryl)-L-serine residue ⇌ Cis-delta-3-decenoyl-ACPs  (system)
   Genes: lp_1670

3. beta-keto-cis-Delta5-dodecenoyl-[acp] synthase;(5Z)-3-oxo-dodec-5-enoyl-[acp] synthase (RXN0-2141), EC 2.3.1.179, 2.3.1.41
   Cis-delta-3-decenoyl-ACPs + Malonyl-acyl-carrierprotein- + H+ → Acyl carrier protein + CO2 + O-[S-3-oxo-(5Z-dodecenoylpantetheine)-4'-phosphoryl]-L-serine residue  (system)
   Genes: lp_1675
   Evidence: PMID 11566998

4. cis-Delta5-dodecenoyl-[acp]:NAD+ oxidoreductase (RXN0-2145), EC 1.3.1.9
   NADH + H+ + O-[S-(2E,5Z-dodecadienoylpantetheine)-4'-phosphoryl]-L-serine residue → Cis-Delta5-dodecenoyl-ACPs + NAD+  (system)
   Genes: lp_1681

Genes: lp_1670, lp_1681, lp_1675